One subsystem of The Consensus Genome-Scale Metabolic Model of Yeast (vttresearch/Comp2GPR), a genome-scale metabolic model of Saccharomyces cerevisiae S288C: 268 reactions and 102 genes (part 5 of 11).

reaction | equation | compartment | EC | gene rule | PMID
formate transport | fumarate [extracellular] <=> fumarate [cytoplasm] | several | - | (COX9 and COX3 and COX12 and COX13 and COX2 and COX1 and COX4) or (QCR10 and COX3 and COX2) or (COX3 and COX12 and COX2 and COX6 and COX1) or (COX9 and COX3 and COX12 and COX2 and COX8) or (COX9 and COX3 and COX12 and COX2 and COX7) or (COX5A and COX9 and COX3 and COX12 and COX2) or (DHH1 and COX3) or (SSL2 and RAD3 and COX3 and COX7) or (MCM6 and COX7 and MCM2) or (MCM7 and COX7 and MCM2) or (DHR2 and FAL1) or (RVB1 and RVB2 and SWR1) or (INO80 and RVB1) or (COX7 and MCM3 and MCM2) or (SSL2 and QCR10 and RAD3) or (DBP5 and RAD3) or (BRR2 and PRP28) or (COX6 and COX9 and COX12) or (COX1 and ATP2) or (LHS1 and KAR2) or (COX7 and MCM5) or (COX6 and AFG2 and COX12) or (MCM4 and COX7) or YND1 or YCF1 or DED1 or DBP3 or PCA1 or ENA1 or CHL1 or FUN30 or DBP8 or YRF1-3 or DBP1 or HAS1 or YLR419W or AQY3 or STE6 or YIL177C or YRF1-2 or YLL066C or PRP22 or ROK1 or STH1 or SPB4 or VMA1 or SPF1 or SKI2 or YRF1-5 or PMA1 or PMA2 or PRP43 or SSB1 or DRS1 or CDC48 or RAD26 or YJL225C or YRF1-4 or YPR204W or CCC2 or DNA2 or ECM32 or RAD54 or YRF1-7 or PMR1 or HCA4 or YBT1 or RRM3 or YPK9 or YLL067C or PIF1 or TIF1 or ENA5 or YRF1-1 or SLH1 or TIF2 or DBP10 or SSB2 or YEL077C or SUV3 or YRF1-8 or YML133C or SGS1 or SUB2 or DBP6 or RRP3 or DBP2 or HCS1 or YRF1-6 or MSS116 or ECM16 | -
glycoaldehyde transport | glycolaldehyde [extracellular] <=> glycolaldehyde [cytoplasm] | several | - | (COX9 and COX3 and COX12 and COX13 and COX2 and COX1 and COX4) or (QCR10 and COX3 and COX2) or (COX3 and COX12 and COX2 and COX6 and COX1) or (COX9 and COX3 and COX12 and COX2 and COX8) or (COX9 and COX3 and COX12 and COX2 and COX7) or (COX5A and COX9 and COX3 and COX12 and COX2) or (DHH1 and COX3) or (SSL2 and RAD3 and COX3 and COX7) or (MCM6 and COX7 and MCM2) or (MCM7 and COX7 and MCM2) or (DHR2 and FAL1) or (RVB1 and RVB2 and SWR1) or (INO80 and RVB1) or (COX7 and MCM3 and MCM2) or (SSL2 and QCR10 and RAD3) or (DBP5 and RAD3) or (BRR2 and PRP28) or (COX6 and COX9 and COX12) or (COX1 and ATP2) or (LHS1 and KAR2) or (COX7 and MCM5) or (COX6 and AFG2 and COX12) or (MCM4 and COX7) or YND1 or YCF1 or DED1 or DBP3 or PCA1 or ENA1 or CHL1 or FUN30 or DBP8 or YRF1-3 or DBP1 or HAS1 or YLR419W or AQY3 or STE6 or YIL177C or YRF1-2 or YLL066C or PRP22 or ROK1 or STH1 or SPB4 or VMA1 or SPF1 or SKI2 or YRF1-5 or PMA1 or PMA2 or PRP43 or SSB1 or DRS1 or CDC48 or RAD26 or YJL225C or YRF1-4 or YPR204W or CCC2 or DNA2 or ECM32 or RAD54 or YRF1-7 or PMR1 or HCA4 or YBT1 or RRM3 or YPK9 or YLL067C or PIF1 or TIF1 or ENA5 or YRF1-1 or SLH1 or TIF2 or DBP10 or SSB2 or YEL077C or SUV3 or YRF1-8 or YML133C or SGS1 or SUB2 or DBP6 or RRP3 or DBP2 or HCS1 or YRF1-6 or MSS116 or ECM16 | -
glyoxylate transport | glyoxylate [cytoplasm] <=> glyoxylate [extracellular] | several | - | (COX9 and COX3 and COX12 and COX13 and COX2 and COX1 and COX4) or (QCR10 and COX3 and COX2) or (COX3 and COX12 and COX2 and COX6 and COX1) or (COX9 and COX3 and COX12 and COX2 and COX8) or (COX9 and COX3 and COX12 and COX2 and COX7) or (COX5A and COX9 and COX3 and COX12 and COX2) or (DHH1 and COX3) or (SSL2 and RAD3 and COX3 and COX7) or (MCM6 and COX7 and MCM2) or (MCM7 and COX7 and MCM2) or (DHR2 and FAL1) or (RVB1 and RVB2 and SWR1) or (INO80 and RVB1) or (COX7 and MCM3 and MCM2) or (SSL2 and QCR10 and RAD3) or (DBP5 and RAD3) or (BRR2 and PRP28) or (COX6 and COX9 and COX12) or (COX1 and ATP2) or (LHS1 and KAR2) or (COX7 and MCM5) or (COX6 and AFG2 and COX12) or (MCM4 and COX7) or YND1 or YCF1 or DED1 or DBP3 or PCA1 or ENA1 or CHL1 or FUN30 or DBP8 or YRF1-3 or DBP1 or HAS1 or YLR419W or AQY3 or STE6 or YIL177C or YRF1-2 or YLL066C or PRP22 or ROK1 or STH1 or SPB4 or VMA1 or SPF1 or SKI2 or YRF1-5 or PMA1 or PMA2 or PRP43 or SSB1 or DRS1 or CDC48 or RAD26 or YJL225C or YRF1-4 or YPR204W or CCC2 or DNA2 or ECM32 or RAD54 or YRF1-7 or PMR1 or HCA4 or YBT1 or RRM3 or YPK9 or YLL067C or PIF1 or TIF1 or ENA5 or YRF1-1 or SLH1 or TIF2 or DBP10 or SSB2 or YEL077C or SUV3 or YRF1-8 or YML133C or SGS1 or SUB2 or DBP6 or RRP3 or DBP2 or HCS1 or YRF1-6 or MSS116 or ECM16 | -
guanosine transport | guanosine [extracellular] => guanosine [cytoplasm] | several | - | (COX9 and COX3 and COX12 and COX13 and COX2 and COX1 and COX4) or (QCR10 and COX3 and COX2) or (COX3 and COX12 and COX2 and COX6 and COX1) or (COX9 and COX3 and COX12 and COX2 and COX8) or (COX9 and COX3 and COX12 and COX2 and COX7) or (COX5A and COX9 and COX3 and COX12 and COX2) or (DHH1 and COX3) or (SSL2 and RAD3 and COX3 and COX7) or (MCM6 and COX7 and MCM2) or (MCM7 and COX7 and MCM2) or (DHR2 and FAL1) or (RVB1 and RVB2 and SWR1) or (INO80 and RVB1) or (COX7 and MCM3 and MCM2) or (SSL2 and QCR10 and RAD3) or (DBP5 and RAD3) or (BRR2 and PRP28) or (COX6 and COX9 and COX12) or (COX1 and ATP2) or (LHS1 and KAR2) or (COX7 and MCM5) or (COX6 and AFG2 and COX12) or (MCM4 and COX7) or YND1 or YCF1 or DED1 or DBP3 or PCA1 or ENA1 or CHL1 or FUN30 or DBP8 or YRF1-3 or DBP1 or HAS1 or YLR419W or AQY3 or STE6 or YIL177C or YRF1-2 or YLL066C or PRP22 or ROK1 or STH1 or SPB4 or VMA1 or SPF1 or SKI2 or YRF1-5 or PMA1 or PMA2 or PRP43 or SSB1 or DRS1 or CDC48 or RAD26 or YJL225C or YRF1-4 or YPR204W or CCC2 or DNA2 or ECM32 or RAD54 or YRF1-7 or PMR1 or HCA4 or YBT1 or RRM3 or YPK9 or YLL067C or PIF1 or TIF1 or ENA5 or YRF1-1 or SLH1 or TIF2 or DBP10 or SSB2 or YEL077C or SUV3 or YRF1-8 or YML133C or SGS1 or SUB2 or DBP6 or RRP3 or DBP2 or HCS1 or YRF1-6 or MSS116 or ECM16 | -
H+ diffusion | H+ [extracellular] => H+ [cytoplasm] | several | - | (COX9 and COX3 and COX12 and COX13 and COX2 and COX1 and COX4) or (QCR10 and COX3 and COX2) or (COX3 and COX12 and COX2 and COX6 and COX1) or (COX9 and COX3 and COX12 and COX2 and COX8) or (COX9 and COX3 and COX12 and COX2 and COX7) or (COX5A and COX9 and COX3 and COX12 and COX2) or (DHH1 and COX3) or (SSL2 and RAD3 and COX3 and COX7) or (MCM6 and COX7 and MCM2) or (MCM7 and COX7 and MCM2) or (DHR2 and FAL1) or (RVB1 and RVB2 and SWR1) or (INO80 and RVB1) or (COX7 and MCM3 and MCM2) or (SSL2 and QCR10 and RAD3) or (DBP5 and RAD3) or (BRR2 and PRP28) or (COX6 and COX9 and COX12) or (COX1 and ATP2) or (LHS1 and KAR2) or (COX7 and MCM5) or (COX6 and AFG2 and COX12) or (MCM4 and COX7) or YND1 or YCF1 or DED1 or DBP3 or PCA1 or ENA1 or CHL1 or FUN30 or DBP8 or YRF1-3 or DBP1 or HAS1 or YLR419W or AQY3 or STE6 or YIL177C or YRF1-2 or YLL066C or PRP22 or ROK1 or STH1 or SPB4 or VMA1 or SPF1 or SKI2 or YRF1-5 or PMA1 or PMA2 or PRP43 or SSB1 or DRS1 or CDC48 or RAD26 or YJL225C or YRF1-4 or YPR204W or CCC2 or DNA2 or ECM32 or RAD54 or YRF1-7 or PMR1 or HCA4 or YBT1 or RRM3 or YPK9 or YLL067C or PIF1 or TIF1 or ENA5 or YRF1-1 or SLH1 or TIF2 or DBP10 or SSB2 or YEL077C or SUV3 or YRF1-8 or YML133C or SGS1 or SUB2 or DBP6 or RRP3 or DBP2 or HCS1 or YRF1-6 or MSS116 or ECM16 | -
hexadecanoate (n-C16:0) transport | palmitate [extracellular] <=> palmitate [cytoplasm] | several | - | (COX9 and COX3 and COX12 and COX13 and COX2 and COX1 and COX4) or (QCR10 and COX3 and COX2) or (COX3 and COX12 and COX2 and COX6 and COX1) or (COX9 and COX3 and COX12 and COX2 and COX8) or (COX9 and COX3 and COX12 and COX2 and COX7) or (COX5A and COX9 and COX3 and COX12 and COX2) or (DHH1 and COX3) or (SSL2 and RAD3 and COX3 and COX7) or (MCM6 and COX7 and MCM2) or (MCM7 and COX7 and MCM2) or (DHR2 and FAL1) or (RVB1 and RVB2 and SWR1) or (INO80 and RVB1) or (COX7 and MCM3 and MCM2) or (SSL2 and QCR10 and RAD3) or (DBP5 and RAD3) or (BRR2 and PRP28) or (COX6 and COX9 and COX12) or (COX1 and ATP2) or (LHS1 and KAR2) or (COX7 and MCM5) or (COX6 and AFG2 and COX12) or (MCM4 and COX7) or YND1 or YCF1 or DED1 or DBP3 or PCA1 or ENA1 or CHL1 or FUN30 or DBP8 or YRF1-3 or DBP1 or HAS1 or YLR419W or AQY3 or STE6 or YIL177C or YRF1-2 or YLL066C or PRP22 or ROK1 or STH1 or SPB4 or VMA1 or SPF1 or SKI2 or YRF1-5 or PMA1 or PMA2 or PRP43 or SSB1 or DRS1 or CDC48 or RAD26 or YJL225C or YRF1-4 or YPR204W or CCC2 or DNA2 or ECM32 or RAD54 or YRF1-7 or PMR1 or HCA4 or YBT1 or RRM3 or YPK9 or YLL067C or PIF1 or TIF1 or ENA5 or YRF1-1 or SLH1 or TIF2 or DBP10 or SSB2 or YEL077C or SUV3 or YRF1-8 or YML133C or SGS1 or SUB2 or DBP6 or RRP3 or DBP2 or HCS1 or YRF1-6 or MSS116 or ECM16 | -
hexadecenoate (n-C16:1) transport | palmitoleate [extracellular] <=> palmitoleate [cytoplasm] | several | - | (COX9 and COX3 and COX12 and COX13 and COX2 and COX1 and COX4) or (QCR10 and COX3 and COX2) or (COX3 and COX12 and COX2 and COX6 and COX1) or (COX9 and COX3 and COX12 and COX2 and COX8) or (COX9 and COX3 and COX12 and COX2 and COX7) or (COX5A and COX9 and COX3 and COX12 and COX2) or (DHH1 and COX3) or (SSL2 and RAD3 and COX3 and COX7) or (MCM6 and COX7 and MCM2) or (MCM7 and COX7 and MCM2) or (DHR2 and FAL1) or (RVB1 and RVB2 and SWR1) or (INO80 and RVB1) or (COX7 and MCM3 and MCM2) or (SSL2 and QCR10 and RAD3) or (DBP5 and RAD3) or (BRR2 and PRP28) or (COX6 and COX9 and COX12) or (COX1 and ATP2) or (LHS1 and KAR2) or (COX7 and MCM5) or (COX6 and AFG2 and COX12) or (MCM4 and COX7) or YND1 or YCF1 or DED1 or DBP3 or PCA1 or ENA1 or CHL1 or FUN30 or DBP8 or YRF1-3 or DBP1 or HAS1 or YLR419W or AQY3 or STE6 or YIL177C or YRF1-2 or YLL066C or PRP22 or ROK1 or STH1 or SPB4 or VMA1 or SPF1 or SKI2 or YRF1-5 or PMA1 or PMA2 or PRP43 or SSB1 or DRS1 or CDC48 or RAD26 or YJL225C or YRF1-4 or YPR204W or CCC2 or DNA2 or ECM32 or RAD54 or YRF1-7 or PMR1 or HCA4 or YBT1 or RRM3 or YPK9 or YLL067C or PIF1 or TIF1 or ENA5 or YRF1-1 or SLH1 or TIF2 or DBP10 or SSB2 or YEL077C or SUV3 or YRF1-8 or YML133C or SGS1 or SUB2 or DBP6 or RRP3 or DBP2 or HCS1 or YRF1-6 or MSS116 or ECM16 | -
hypoxanthine transport | hypoxanthine [extracellular] <=> hypoxanthine [cytoplasm] | several | - | (COX9 and COX3 and COX12 and COX13 and COX2 and COX1 and COX4) or (QCR10 and COX3 and COX2) or (COX3 and COX12 and COX2 and COX6 and COX1) or (COX9 and COX3 and COX12 and COX2 and COX8) or (COX9 and COX3 and COX12 and COX2 and COX7) or (COX5A and COX9 and COX3 and COX12 and COX2) or (DHH1 and COX3) or (SSL2 and RAD3 and COX3 and COX7) or (MCM6 and COX7 and MCM2) or (MCM7 and COX7 and MCM2) or (DHR2 and FAL1) or (RVB1 and RVB2 and SWR1) or (INO80 and RVB1) or (COX7 and MCM3 and MCM2) or (SSL2 and QCR10 and RAD3) or (DBP5 and RAD3) or (BRR2 and PRP28) or (COX6 and COX9 and COX12) or (COX1 and ATP2) or (LHS1 and KAR2) or (COX7 and MCM5) or (COX6 and AFG2 and COX12) or (MCM4 and COX7) or YND1 or YCF1 or DED1 or DBP3 or PCA1 or ENA1 or CHL1 or FUN30 or DBP8 or YRF1-3 or DBP1 or HAS1 or YLR419W or AQY3 or STE6 or YIL177C or YRF1-2 or YLL066C or PRP22 or ROK1 or STH1 or SPB4 or VMA1 or SPF1 or SKI2 or YRF1-5 or PMA1 or PMA2 or PRP43 or SSB1 or DRS1 or CDC48 or RAD26 or YJL225C or YRF1-4 or YPR204W or CCC2 or DNA2 or ECM32 or RAD54 or YRF1-7 or PMR1 or HCA4 or YBT1 or RRM3 or YPK9 or YLL067C or PIF1 or TIF1 or ENA5 or YRF1-1 or SLH1 or TIF2 or DBP10 or SSB2 or YEL077C or SUV3 or YRF1-8 or YML133C or SGS1 or SUB2 or DBP6 or RRP3 or DBP2 or HCS1 or YRF1-6 or MSS116 or ECM16 | -
indole-3-acetaldehyde transport | indol-3-ylacetaldehyde [cytoplasm] <=> indol-3-ylacetaldehyde [extracellular] | several | - | (COX9 and COX3 and COX12 and COX13 and COX2 and COX1 and COX4) or (QCR10 and COX3 and COX2) or (COX3 and COX12 and COX2 and COX6 and COX1) or (COX9 and COX3 and COX12 and COX2 and COX8) or (COX9 and COX3 and COX12 and COX2 and COX7) or (COX5A and COX9 and COX3 and COX12 and COX2) or (DHH1 and COX3) or (SSL2 and RAD3 and COX3 and COX7) or (MCM6 and COX7 and MCM2) or (MCM7 and COX7 and MCM2) or (DHR2 and FAL1) or (RVB1 and RVB2 and SWR1) or (INO80 and RVB1) or (COX7 and MCM3 and MCM2) or (SSL2 and QCR10 and RAD3) or (DBP5 and RAD3) or (BRR2 and PRP28) or (COX6 and COX9 and COX12) or (COX1 and ATP2) or (LHS1 and KAR2) or (COX7 and MCM5) or (COX6 and AFG2 and COX12) or (MCM4 and COX7) or YND1 or YCF1 or DED1 or DBP3 or PCA1 or ENA1 or CHL1 or FUN30 or DBP8 or YRF1-3 or DBP1 or HAS1 or YLR419W or AQY3 or STE6 or YIL177C or YRF1-2 or YLL066C or PRP22 or ROK1 or STH1 or SPB4 or VMA1 or SPF1 or SKI2 or YRF1-5 or PMA1 or PMA2 or PRP43 or SSB1 or DRS1 or CDC48 or RAD26 or YJL225C or YRF1-4 or YPR204W or CCC2 or DNA2 or ECM32 or RAD54 or YRF1-7 or PMR1 or HCA4 or YBT1 or RRM3 or YPK9 or YLL067C or PIF1 or TIF1 or ENA5 or YRF1-1 or SLH1 or TIF2 or DBP10 or SSB2 or YEL077C or SUV3 or YRF1-8 or YML133C or SGS1 or SUB2 or DBP6 or RRP3 or DBP2 or HCS1 or YRF1-6 or MSS116 or ECM16 | -
inosine transport | inosine [extracellular] => inosine [cytoplasm] | several | - | (COX9 and COX3 and COX12 and COX13 and COX2 and COX1 and COX4) or (QCR10 and COX3 and COX2) or (COX3 and COX12 and COX2 and COX6 and COX1) or (COX9 and COX3 and COX12 and COX2 and COX8) or (COX9 and COX3 and COX12 and COX2 and COX7) or (COX5A and COX9 and COX3 and COX12 and COX2) or (DHH1 and COX3) or (SSL2 and RAD3 and COX3 and COX7) or (MCM6 and COX7 and MCM2) or (MCM7 and COX7 and MCM2) or (DHR2 and FAL1) or (RVB1 and RVB2 and SWR1) or (INO80 and RVB1) or (COX7 and MCM3 and MCM2) or (SSL2 and QCR10 and RAD3) or (DBP5 and RAD3) or (BRR2 and PRP28) or (COX6 and COX9 and COX12) or (COX1 and ATP2) or (LHS1 and KAR2) or (COX7 and MCM5) or (COX6 and AFG2 and COX12) or (MCM4 and COX7) or YND1 or YCF1 or DED1 or DBP3 or PCA1 or ENA1 or CHL1 or FUN30 or DBP8 or YRF1-3 or DBP1 or HAS1 or YLR419W or AQY3 or STE6 or YIL177C or YRF1-2 or YLL066C or PRP22 or ROK1 or STH1 or SPB4 or VMA1 or SPF1 or SKI2 or YRF1-5 or PMA1 or PMA2 or PRP43 or SSB1 or DRS1 or CDC48 or RAD26 or YJL225C or YRF1-4 or YPR204W or CCC2 or DNA2 or ECM32 or RAD54 or YRF1-7 or PMR1 or HCA4 or YBT1 or RRM3 or YPK9 or YLL067C or PIF1 or TIF1 or ENA5 or YRF1-1 or SLH1 or TIF2 or DBP10 or SSB2 or YEL077C or SUV3 or YRF1-8 or YML133C or SGS1 or SUB2 or DBP6 or RRP3 or DBP2 or HCS1 or YRF1-6 or MSS116 or ECM16 | -
isoamyl alcohol transport | isoamylol [cytoplasm] <=> isoamylol [extracellular] | several | - | (COX9 and COX3 and COX12 and COX13 and COX2 and COX1 and COX4) or (QCR10 and COX3 and COX2) or (COX3 and COX12 and COX2 and COX6 and COX1) or (COX9 and COX3 and COX12 and COX2 and COX8) or (COX9 and COX3 and COX12 and COX2 and COX7) or (COX5A and COX9 and COX3 and COX12 and COX2) or (DHH1 and COX3) or (SSL2 and RAD3 and COX3 and COX7) or (MCM6 and COX7 and MCM2) or (MCM7 and COX7 and MCM2) or (DHR2 and FAL1) or (RVB1 and RVB2 and SWR1) or (INO80 and RVB1) or (COX7 and MCM3 and MCM2) or (SSL2 and QCR10 and RAD3) or (DBP5 and RAD3) or (BRR2 and PRP28) or (COX6 and COX9 and COX12) or (COX1 and ATP2) or (LHS1 and KAR2) or (COX7 and MCM5) or (COX6 and AFG2 and COX12) or (MCM4 and COX7) or YND1 or YCF1 or DED1 or DBP3 or PCA1 or ENA1 or CHL1 or FUN30 or DBP8 or YRF1-3 or DBP1 or HAS1 or YLR419W or AQY3 or STE6 or YIL177C or YRF1-2 or YLL066C or PRP22 or ROK1 or STH1 or SPB4 or VMA1 or SPF1 or SKI2 or YRF1-5 or PMA1 or PMA2 or PRP43 or SSB1 or DRS1 or CDC48 or RAD26 or YJL225C or YRF1-4 or YPR204W or CCC2 or DNA2 or ECM32 or RAD54 or YRF1-7 or PMR1 or HCA4 or YBT1 or RRM3 or YPK9 or YLL067C or PIF1 or TIF1 or ENA5 or YRF1-1 or SLH1 or TIF2 or DBP10 or SSB2 or YEL077C or SUV3 or YRF1-8 or YML133C or SGS1 or SUB2 or DBP6 or RRP3 or DBP2 or HCS1 or YRF1-6 or MSS116 or ECM16 | -
isobutyl alcohol transport | isobutanol [cytoplasm] <=> isobutanol [extracellular] | several | - | (COX9 and COX3 and COX12 and COX13 and COX2 and COX1 and COX4) or (QCR10 and COX3 and COX2) or (COX3 and COX12 and COX2 and COX6 and COX1) or (COX9 and COX3 and COX12 and COX2 and COX8) or (COX9 and COX3 and COX12 and COX2 and COX7) or (COX5A and COX9 and COX3 and COX12 and COX2) or (DHH1 and COX3) or (SSL2 and RAD3 and COX3 and COX7) or (MCM6 and COX7 and MCM2) or (MCM7 and COX7 and MCM2) or (DHR2 and FAL1) or (RVB1 and RVB2 and SWR1) or (INO80 and RVB1) or (COX7 and MCM3 and MCM2) or (SSL2 and QCR10 and RAD3) or (DBP5 and RAD3) or (BRR2 and PRP28) or (COX6 and COX9 and COX12) or (COX1 and ATP2) or (LHS1 and KAR2) or (COX7 and MCM5) or (COX6 and AFG2 and COX12) or (MCM4 and COX7) or YND1 or YCF1 or DED1 or DBP3 or PCA1 or ENA1 or CHL1 or FUN30 or DBP8 or YRF1-3 or DBP1 or HAS1 or YLR419W or AQY3 or STE6 or YIL177C or YRF1-2 or YLL066C or PRP22 or ROK1 or STH1 or SPB4 or VMA1 or SPF1 or SKI2 or YRF1-5 or PMA1 or PMA2 or PRP43 or SSB1 or DRS1 or CDC48 or RAD26 or YJL225C or YRF1-4 or YPR204W or CCC2 or DNA2 or ECM32 or RAD54 or YRF1-7 or PMR1 or HCA4 or YBT1 or RRM3 or YPK9 or YLL067C or PIF1 or TIF1 or ENA5 or YRF1-1 or SLH1 or TIF2 or DBP10 or SSB2 or YEL077C or SUV3 or YRF1-8 or YML133C or SGS1 or SUB2 or DBP6 or RRP3 or DBP2 or HCS1 or YRF1-6 or MSS116 or ECM16 | -
L-arabinitol transport | L-arabinitol [extracellular] <=> L-arabinitol [cytoplasm] | several | - | (COX9 and COX3 and COX12 and COX13 and COX2 and COX1 and COX4) or (QCR10 and COX3 and COX2) or (COX3 and COX12 and COX2 and COX6 and COX1) or (COX9 and COX3 and COX12 and COX2 and COX8) or (COX9 and COX3 and COX12 and COX2 and COX7) or (COX5A and COX9 and COX3 and COX12 and COX2) or (DHH1 and COX3) or (SSL2 and RAD3 and COX3 and COX7) or (MCM6 and COX7 and MCM2) or (MCM7 and COX7 and MCM2) or (DHR2 and FAL1) or (RVB1 and RVB2 and SWR1) or (INO80 and RVB1) or (COX7 and MCM3 and MCM2) or (SSL2 and QCR10 and RAD3) or (DBP5 and RAD3) or (BRR2 and PRP28) or (COX6 and COX9 and COX12) or (COX1 and ATP2) or (LHS1 and KAR2) or (COX7 and MCM5) or (COX6 and AFG2 and COX12) or (MCM4 and COX7) or YND1 or YCF1 or DED1 or DBP3 or PCA1 or ENA1 or CHL1 or FUN30 or DBP8 or YRF1-3 or DBP1 or HAS1 or YLR419W or AQY3 or STE6 or YIL177C or YRF1-2 or YLL066C or PRP22 or ROK1 or STH1 or SPB4 or VMA1 or SPF1 or SKI2 or YRF1-5 or PMA1 or PMA2 or PRP43 or SSB1 or DRS1 or CDC48 or RAD26 or YJL225C or YRF1-4 or YPR204W or CCC2 or DNA2 or ECM32 or RAD54 or YRF1-7 or PMR1 or HCA4 or YBT1 or RRM3 or YPK9 or YLL067C or PIF1 or TIF1 or ENA5 or YRF1-1 or SLH1 or TIF2 or DBP10 or SSB2 or YEL077C or SUV3 or YRF1-8 or YML133C or SGS1 or SUB2 or DBP6 or RRP3 or DBP2 or HCS1 or YRF1-6 or MSS116 or ECM16 | -
L-arabinoase transport | L-arabinose [extracellular] <=> L-arabinose [cytoplasm] | several | - | (COX9 and COX3 and COX12 and COX13 and COX2 and COX1 and COX4) or (QCR10 and COX3 and COX2) or (COX3 and COX12 and COX2 and COX6 and COX1) or (COX9 and COX3 and COX12 and COX2 and COX8) or (COX9 and COX3 and COX12 and COX2 and COX7) or (COX5A and COX9 and COX3 and COX12 and COX2) or (DHH1 and COX3) or (SSL2 and RAD3 and COX3 and COX7) or (MCM6 and COX7 and MCM2) or (MCM7 and COX7 and MCM2) or (DHR2 and FAL1) or (RVB1 and RVB2 and SWR1) or (INO80 and RVB1) or (COX7 and MCM3 and MCM2) or (SSL2 and QCR10 and RAD3) or (DBP5 and RAD3) or (BRR2 and PRP28) or (COX6 and COX9 and COX12) or (COX1 and ATP2) or (LHS1 and KAR2) or (COX7 and MCM5) or (COX6 and AFG2 and COX12) or (MCM4 and COX7) or YND1 or YCF1 or DED1 or DBP3 or PCA1 or ENA1 or CHL1 or FUN30 or DBP8 or YRF1-3 or DBP1 or HAS1 or YLR419W or AQY3 or STE6 or YIL177C or YRF1-2 or YLL066C or PRP22 or ROK1 or STH1 or SPB4 or VMA1 or SPF1 or SKI2 or YRF1-5 or PMA1 or PMA2 or PRP43 or SSB1 or DRS1 or CDC48 or RAD26 or YJL225C or YRF1-4 or YPR204W or CCC2 or DNA2 or ECM32 or RAD54 or YRF1-7 or PMR1 or HCA4 or YBT1 or RRM3 or YPK9 or YLL067C or PIF1 or TIF1 or ENA5 or YRF1-1 or SLH1 or TIF2 or DBP10 or SSB2 or YEL077C or SUV3 or YRF1-8 or YML133C or SGS1 or SUB2 or DBP6 or RRP3 or DBP2 or HCS1 or YRF1-6 or MSS116 or ECM16 | -
L-homoserine transport | L-homoserine [extracellular] <=> L-homoserine [cytoplasm] | several | - | (COX9 and COX3 and COX12 and COX13 and COX2 and COX1 and COX4) or (QCR10 and COX3 and COX2) or (COX3 and COX12 and COX2 and COX6 and COX1) or (COX9 and COX3 and COX12 and COX2 and COX8) or (COX9 and COX3 and COX12 and COX2 and COX7) or (COX5A and COX9 and COX3 and COX12 and COX2) or (DHH1 and COX3) or (SSL2 and RAD3 and COX3 and COX7) or (MCM6 and COX7 and MCM2) or (MCM7 and COX7 and MCM2) or (DHR2 and FAL1) or (RVB1 and RVB2 and SWR1) or (INO80 and RVB1) or (COX7 and MCM3 and MCM2) or (SSL2 and QCR10 and RAD3) or (DBP5 and RAD3) or (BRR2 and PRP28) or (COX6 and COX9 and COX12) or (COX1 and ATP2) or (LHS1 and KAR2) or (COX7 and MCM5) or (COX6 and AFG2 and COX12) or (MCM4 and COX7) or YND1 or YCF1 or DED1 or DBP3 or PCA1 or ENA1 or CHL1 or FUN30 or DBP8 or YRF1-3 or DBP1 or HAS1 or YLR419W or AQY3 or STE6 or YIL177C or YRF1-2 or YLL066C or PRP22 or ROK1 or STH1 or SPB4 or VMA1 or SPF1 or SKI2 or YRF1-5 or PMA1 or PMA2 or PRP43 or SSB1 or DRS1 or CDC48 or RAD26 or YJL225C or YRF1-4 or YPR204W or CCC2 or DNA2 or ECM32 or RAD54 or YRF1-7 or PMR1 or HCA4 or YBT1 or RRM3 or YPK9 or YLL067C or PIF1 or TIF1 or ENA5 or YRF1-1 or SLH1 or TIF2 or DBP10 or SSB2 or YEL077C or SUV3 or YRF1-8 or YML133C or SGS1 or SUB2 or DBP6 or RRP3 or DBP2 or HCS1 or YRF1-6 or MSS116 or ECM16 | -
L-malate transport | (S)-malate [extracellular] <=> (S)-malate [cytoplasm] | several | - | (COX9 and COX3 and COX12 and COX13 and COX2 and COX1 and COX4) or (QCR10 and COX3 and COX2) or (COX3 and COX12 and COX2 and COX6 and COX1) or (COX9 and COX3 and COX12 and COX2 and COX8) or (COX9 and COX3 and COX12 and COX2 and COX7) or (COX5A and COX9 and COX3 and COX12 and COX2) or (DHH1 and COX3) or (SSL2 and RAD3 and COX3 and COX7) or (MCM6 and COX7 and MCM2) or (MCM7 and COX7 and MCM2) or (DHR2 and FAL1) or (RVB1 and RVB2 and SWR1) or (INO80 and RVB1) or (COX7 and MCM3 and MCM2) or (SSL2 and QCR10 and RAD3) or (DBP5 and RAD3) or (BRR2 and PRP28) or (COX6 and COX9 and COX12) or (COX1 and ATP2) or (LHS1 and KAR2) or (COX7 and MCM5) or (COX6 and AFG2 and COX12) or (MCM4 and COX7) or YND1 or YCF1 or DED1 or DBP3 or PCA1 or ENA1 or CHL1 or FUN30 or DBP8 or YRF1-3 or DBP1 or HAS1 or YLR419W or AQY3 or STE6 or YIL177C or YRF1-2 or YLL066C or PRP22 or ROK1 or STH1 or SPB4 or VMA1 or SPF1 or SKI2 or YRF1-5 or PMA1 or PMA2 or PRP43 or SSB1 or DRS1 or CDC48 or RAD26 or YJL225C or YRF1-4 or YPR204W or CCC2 or DNA2 or ECM32 or RAD54 or YRF1-7 or PMR1 or HCA4 or YBT1 or RRM3 or YPK9 or YLL067C or PIF1 or TIF1 or ENA5 or YRF1-1 or SLH1 or TIF2 or DBP10 or SSB2 or YEL077C or SUV3 or YRF1-8 or YML133C or SGS1 or SUB2 or DBP6 or RRP3 or DBP2 or HCS1 or YRF1-6 or MSS116 or ECM16 | -
alpha-ketoglutarate/malate transporter | (S)-malate [extracellular] + 2-oxoglutarate [cytoplasm] <=> (S)-malate [cytoplasm] + 2-oxoglutarate [extracellular] | several | - | (COX9 and COX3 and COX12 and COX13 and COX2 and COX1 and COX4) or (QCR10 and COX3 and COX2) or (COX3 and COX12 and COX2 and COX6 and COX1) or (COX9 and COX3 and COX12 and COX2 and COX8) or (COX9 and COX3 and COX12 and COX2 and COX7) or (COX5A and COX9 and COX3 and COX12 and COX2) or (DHH1 and COX3) or (SSL2 and RAD3 and COX3 and COX7) or (MCM6 and COX7 and MCM2) or (MCM7 and COX7 and MCM2) or (DHR2 and FAL1) or (RVB1 and RVB2 and SWR1) or (INO80 and RVB1) or (COX7 and MCM3 and MCM2) or (SSL2 and QCR10 and RAD3) or (DBP5 and RAD3) or (BRR2 and PRP28) or (COX6 and COX9 and COX12) or (COX1 and ATP2) or (LHS1 and KAR2) or (COX7 and MCM5) or (COX6 and AFG2 and COX12) or (MCM4 and COX7) or YND1 or YCF1 or DED1 or DBP3 or PCA1 or ENA1 or CHL1 or FUN30 or DBP8 or YRF1-3 or DBP1 or HAS1 or YLR419W or AQY3 or STE6 or YIL177C or YRF1-2 or YLL066C or PRP22 or ROK1 or STH1 or SPB4 or VMA1 or SPF1 or SKI2 or YRF1-5 or PMA1 or PMA2 or PRP43 or SSB1 or DRS1 or CDC48 or RAD26 or YJL225C or YRF1-4 or YPR204W or CCC2 or DNA2 or ECM32 or RAD54 or YRF1-7 or PMR1 or HCA4 or YBT1 or RRM3 or YPK9 or YLL067C or PIF1 or TIF1 or ENA5 or YRF1-1 or SLH1 or TIF2 or DBP10 or SSB2 or YEL077C or SUV3 or YRF1-8 or YML133C or SGS1 or SUB2 or DBP6 or RRP3 or DBP2 or HCS1 or YRF1-6 or MSS116 or ECM16 | -
2-oxoglutarate transport | 2-oxoglutarate [extracellular] <=> 2-oxoglutarate [cytoplasm] | several | - | (COX9 and COX3 and COX12 and COX13 and COX2 and COX1 and COX4) or (QCR10 and COX3 and COX2) or (COX3 and COX12 and COX2 and COX6 and COX1) or (COX9 and COX3 and COX12 and COX2 and COX8) or (COX9 and COX3 and COX12 and COX2 and COX7) or (COX5A and COX9 and COX3 and COX12 and COX2) or (DHH1 and COX3) or (SSL2 and RAD3 and COX3 and COX7) or (MCM6 and COX7 and MCM2) or (MCM7 and COX7 and MCM2) or (DHR2 and FAL1) or (RVB1 and RVB2 and SWR1) or (INO80 and RVB1) or (COX7 and MCM3 and MCM2) or (SSL2 and QCR10 and RAD3) or (DBP5 and RAD3) or (BRR2 and PRP28) or (COX6 and COX9 and COX12) or (COX1 and ATP2) or (LHS1 and KAR2) or (COX7 and MCM5) or (COX6 and AFG2 and COX12) or (MCM4 and COX7) or YND1 or YCF1 or DED1 or DBP3 or PCA1 or ENA1 or CHL1 or FUN30 or DBP8 or YRF1-3 or DBP1 or HAS1 or YLR419W or AQY3 or STE6 or YIL177C or YRF1-2 or YLL066C or PRP22 or ROK1 or STH1 or SPB4 or VMA1 or SPF1 or SKI2 or YRF1-5 or PMA1 or PMA2 or PRP43 or SSB1 or DRS1 or CDC48 or RAD26 or YJL225C or YRF1-4 or YPR204W or CCC2 or DNA2 or ECM32 or RAD54 or YRF1-7 or PMR1 or HCA4 or YBT1 or RRM3 or YPK9 or YLL067C or PIF1 or TIF1 or ENA5 or YRF1-1 or SLH1 or TIF2 or DBP10 or SSB2 or YEL077C or SUV3 or YRF1-8 or YML133C or SGS1 or SUB2 or DBP6 or RRP3 or DBP2 or HCS1 or YRF1-6 or MSS116 or ECM16 | -
L-sorbitol transport | L-glucitol [extracellular] <=> L-glucitol [cytoplasm] | several | - | (COX9 and COX3 and COX12 and COX13 and COX2 and COX1 and COX4) or (QCR10 and COX3 and COX2) or (COX3 and COX12 and COX2 and COX6 and COX1) or (COX9 and COX3 and COX12 and COX2 and COX8) or (COX9 and COX3 and COX12 and COX2 and COX7) or (COX5A and COX9 and COX3 and COX12 and COX2) or (DHH1 and COX3) or (SSL2 and RAD3 and COX3 and COX7) or (MCM6 and COX7 and MCM2) or (MCM7 and COX7 and MCM2) or (DHR2 and FAL1) or (RVB1 and RVB2 and SWR1) or (INO80 and RVB1) or (COX7 and MCM3 and MCM2) or (SSL2 and QCR10 and RAD3) or (DBP5 and RAD3) or (BRR2 and PRP28) or (COX6 and COX9 and COX12) or (COX1 and ATP2) or (LHS1 and KAR2) or (COX7 and MCM5) or (COX6 and AFG2 and COX12) or (MCM4 and COX7) or YND1 or YCF1 or DED1 or DBP3 or PCA1 or ENA1 or CHL1 or FUN30 or DBP8 or YRF1-3 or DBP1 or HAS1 or YLR419W or AQY3 or STE6 or YIL177C or YRF1-2 or YLL066C or PRP22 or ROK1 or STH1 or SPB4 or VMA1 or SPF1 or SKI2 or YRF1-5 or PMA1 or PMA2 or PRP43 or SSB1 or DRS1 or CDC48 or RAD26 or YJL225C or YRF1-4 or YPR204W or CCC2 or DNA2 or ECM32 or RAD54 or YRF1-7 or PMR1 or HCA4 or YBT1 or RRM3 or YPK9 or YLL067C or PIF1 or TIF1 or ENA5 or YRF1-1 or SLH1 or TIF2 or DBP10 or SSB2 or YEL077C or SUV3 or YRF1-8 or YML133C or SGS1 or SUB2 or DBP6 or RRP3 or DBP2 or HCS1 or YRF1-6 or MSS116 or ECM16 | -
L-sorbose transport | L-sorbose [extracellular] <=> L-sorbose [cytoplasm] | several | - | (COX9 and COX3 and COX12 and COX13 and COX2 and COX1 and COX4) or (QCR10 and COX3 and COX2) or (COX3 and COX12 and COX2 and COX6 and COX1) or (COX9 and COX3 and COX12 and COX2 and COX8) or (COX9 and COX3 and COX12 and COX2 and COX7) or (COX5A and COX9 and COX3 and COX12 and COX2) or (DHH1 and COX3) or (SSL2 and RAD3 and COX3 and COX7) or (MCM6 and COX7 and MCM2) or (MCM7 and COX7 and MCM2) or (DHR2 and FAL1) or (RVB1 and RVB2 and SWR1) or (INO80 and RVB1) or (COX7 and MCM3 and MCM2) or (SSL2 and QCR10 and RAD3) or (DBP5 and RAD3) or (BRR2 and PRP28) or (COX6 and COX9 and COX12) or (COX1 and ATP2) or (LHS1 and KAR2) or (COX7 and MCM5) or (COX6 and AFG2 and COX12) or (MCM4 and COX7) or YND1 or YCF1 or DED1 or DBP3 or PCA1 or ENA1 or CHL1 or FUN30 or DBP8 or YRF1-3 or DBP1 or HAS1 or YLR419W or AQY3 or STE6 or YIL177C or YRF1-2 or YLL066C or PRP22 or ROK1 or STH1 or SPB4 or VMA1 or SPF1 or SKI2 or YRF1-5 or PMA1 or PMA2 or PRP43 or SSB1 or DRS1 or CDC48 or RAD26 or YJL225C or YRF1-4 or YPR204W or CCC2 or DNA2 or ECM32 or RAD54 or YRF1-7 or PMR1 or HCA4 or YBT1 or RRM3 or YPK9 or YLL067C or PIF1 or TIF1 or ENA5 or YRF1-1 or SLH1 or TIF2 or DBP10 or SSB2 or YEL077C or SUV3 or YRF1-8 or YML133C or SGS1 or SUB2 or DBP6 or RRP3 or DBP2 or HCS1 or YRF1-6 or MSS116 or ECM16 | -
NMN transport | NMN [extracellular] => NMN [cytoplasm] | several | - | (COX9 and COX3 and COX12 and COX13 and COX2 and COX1 and COX4) or (QCR10 and COX3 and COX2) or (COX3 and COX12 and COX2 and COX6 and COX1) or (COX9 and COX3 and COX12 and COX2 and COX8) or (COX9 and COX3 and COX12 and COX2 and COX7) or (COX5A and COX9 and COX3 and COX12 and COX2) or (DHH1 and COX3) or (SSL2 and RAD3 and COX3 and COX7) or (MCM6 and COX7 and MCM2) or (MCM7 and COX7 and MCM2) or (DHR2 and FAL1) or (RVB1 and RVB2 and SWR1) or (INO80 and RVB1) or (COX7 and MCM3 and MCM2) or (SSL2 and QCR10 and RAD3) or (DBP5 and RAD3) or (BRR2 and PRP28) or (COX6 and COX9 and COX12) or (COX1 and ATP2) or (LHS1 and KAR2) or (COX7 and MCM5) or (COX6 and AFG2 and COX12) or (MCM4 and COX7) or YND1 or YCF1 or DED1 or DBP3 or PCA1 or ENA1 or CHL1 or FUN30 or DBP8 or YRF1-3 or DBP1 or HAS1 or YLR419W or AQY3 or STE6 or YIL177C or YRF1-2 or YLL066C or PRP22 or ROK1 or STH1 or SPB4 or VMA1 or SPF1 or SKI2 or YRF1-5 or PMA1 or PMA2 or PRP43 or SSB1 or DRS1 or CDC48 or RAD26 or YJL225C or YRF1-4 or YPR204W or CCC2 or DNA2 or ECM32 or RAD54 or YRF1-7 or PMR1 or HCA4 or YBT1 or RRM3 or YPK9 or YLL067C or PIF1 or TIF1 or ENA5 or YRF1-1 or SLH1 or TIF2 or DBP10 or SSB2 or YEL077C or SUV3 or YRF1-8 or YML133C or SGS1 or SUB2 or DBP6 or RRP3 or DBP2 or HCS1 or YRF1-6 or MSS116 or ECM16 | -
O2 transport | oxygen [extracellular] <=> oxygen [cytoplasm] | several | - | (COX9 and COX3 and COX12 and COX13 and COX2 and COX1 and COX4) or (QCR10 and COX3 and COX2) or (COX3 and COX12 and COX2 and COX6 and COX1) or (COX9 and COX3 and COX12 and COX2 and COX8) or (COX9 and COX3 and COX12 and COX2 and COX7) or (COX5A and COX9 and COX3 and COX12 and COX2) or (DHH1 and COX3) or (SSL2 and RAD3 and COX3 and COX7) or (MCM6 and COX7 and MCM2) or (MCM7 and COX7 and MCM2) or (DHR2 and FAL1) or (RVB1 and RVB2 and SWR1) or (INO80 and RVB1) or (COX7 and MCM3 and MCM2) or (SSL2 and QCR10 and RAD3) or (DBP5 and RAD3) or (BRR2 and PRP28) or (COX6 and COX9 and COX12) or (COX1 and ATP2) or (LHS1 and KAR2) or (COX7 and MCM5) or (COX6 and AFG2 and COX12) or (MCM4 and COX7) or YND1 or YCF1 or DED1 or DBP3 or PCA1 or ENA1 or CHL1 or FUN30 or DBP8 or YRF1-3 or DBP1 or HAS1 or YLR419W or AQY3 or STE6 or YIL177C or YRF1-2 or YLL066C or PRP22 or ROK1 or STH1 or SPB4 or VMA1 or SPF1 or SKI2 or YRF1-5 or PMA1 or PMA2 or PRP43 or SSB1 or DRS1 or CDC48 or RAD26 or YJL225C or YRF1-4 or YPR204W or CCC2 or DNA2 or ECM32 or RAD54 or YRF1-7 or PMR1 or HCA4 or YBT1 or RRM3 or YPK9 or YLL067C or PIF1 or TIF1 or ENA5 or YRF1-1 or SLH1 or TIF2 or DBP10 or SSB2 or YEL077C or SUV3 or YRF1-8 or YML133C or SGS1 or SUB2 or DBP6 or RRP3 or DBP2 or HCS1 or YRF1-6 or MSS116 or ECM16 | -
octadecanoate (n-C18:0) transport | stearate [extracellular] <=> stearate [cytoplasm] | several | - | (COX9 and COX3 and COX12 and COX13 and COX2 and COX1 and COX4) or (QCR10 and COX3 and COX2) or (COX3 and COX12 and COX2 and COX6 and COX1) or (COX9 and COX3 and COX12 and COX2 and COX8) or (COX9 and COX3 and COX12 and COX2 and COX7) or (COX5A and COX9 and COX3 and COX12 and COX2) or (DHH1 and COX3) or (SSL2 and RAD3 and COX3 and COX7) or (MCM6 and COX7 and MCM2) or (MCM7 and COX7 and MCM2) or (DHR2 and FAL1) or (RVB1 and RVB2 and SWR1) or (INO80 and RVB1) or (COX7 and MCM3 and MCM2) or (SSL2 and QCR10 and RAD3) or (DBP5 and RAD3) or (BRR2 and PRP28) or (COX6 and COX9 and COX12) or (COX1 and ATP2) or (LHS1 and KAR2) or (COX7 and MCM5) or (COX6 and AFG2 and COX12) or (MCM4 and COX7) or YND1 or YCF1 or DED1 or DBP3 or PCA1 or ENA1 or CHL1 or FUN30 or DBP8 or YRF1-3 or DBP1 or HAS1 or YLR419W or AQY3 or STE6 or YIL177C or YRF1-2 or YLL066C or PRP22 or ROK1 or STH1 or SPB4 or VMA1 or SPF1 or SKI2 or YRF1-5 or PMA1 or PMA2 or PRP43 or SSB1 or DRS1 or CDC48 or RAD26 or YJL225C or YRF1-4 or YPR204W or CCC2 or DNA2 or ECM32 or RAD54 or YRF1-7 or PMR1 or HCA4 or YBT1 or RRM3 or YPK9 or YLL067C or PIF1 or TIF1 or ENA5 or YRF1-1 or SLH1 or TIF2 or DBP10 or SSB2 or YEL077C or SUV3 or YRF1-8 or YML133C or SGS1 or SUB2 or DBP6 or RRP3 or DBP2 or HCS1 or YRF1-6 or MSS116 or ECM16 | -
oxaloacetate transport | oxaloacetate [cytoplasm] <=> oxaloacetate [extracellular] | several | - | (COX9 and COX3 and COX12 and COX13 and COX2 and COX1 and COX4) or (QCR10 and COX3 and COX2) or (COX3 and COX12 and COX2 and COX6 and COX1) or (COX9 and COX3 and COX12 and COX2 and COX8) or (COX9 and COX3 and COX12 and COX2 and COX7) or (COX5A and COX9 and COX3 and COX12 and COX2) or (DHH1 and COX3) or (SSL2 and RAD3 and COX3 and COX7) or (MCM6 and COX7 and MCM2) or (MCM7 and COX7 and MCM2) or (DHR2 and FAL1) or (RVB1 and RVB2 and SWR1) or (INO80 and RVB1) or (COX7 and MCM3 and MCM2) or (SSL2 and QCR10 and RAD3) or (DBP5 and RAD3) or (BRR2 and PRP28) or (COX6 and COX9 and COX12) or (COX1 and ATP2) or (LHS1 and KAR2) or (COX7 and MCM5) or (COX6 and AFG2 and COX12) or (MCM4 and COX7) or YND1 or YCF1 or DED1 or DBP3 or PCA1 or ENA1 or CHL1 or FUN30 or DBP8 or YRF1-3 or DBP1 or HAS1 or YLR419W or AQY3 or STE6 or YIL177C or YRF1-2 or YLL066C or PRP22 or ROK1 or STH1 or SPB4 or VMA1 or SPF1 or SKI2 or YRF1-5 or PMA1 or PMA2 or PRP43 or SSB1 or DRS1 or CDC48 or RAD26 or YJL225C or YRF1-4 or YPR204W or CCC2 or DNA2 or ECM32 or RAD54 or YRF1-7 or PMR1 or HCA4 or YBT1 or RRM3 or YPK9 or YLL067C or PIF1 or TIF1 or ENA5 or YRF1-1 or SLH1 or TIF2 or DBP10 or SSB2 or YEL077C or SUV3 or YRF1-8 or YML133C or SGS1 or SUB2 or DBP6 or RRP3 or DBP2 or HCS1 or YRF1-6 or MSS116 or ECM16 | -
oxidized glutathione uniport | glutathione disulfide [extracellular] => glutathione disulfide [cytoplasm] | several | - | (COX9 and COX3 and COX12 and COX13 and COX2 and COX1 and COX4) or (QCR10 and COX3 and COX2) or (COX3 and COX12 and COX2 and COX6 and COX1) or (COX9 and COX3 and COX12 and COX2 and COX8) or (COX9 and COX3 and COX12 and COX2 and COX7) or (COX5A and COX9 and COX3 and COX12 and COX2) or (DHH1 and COX3) or (SSL2 and RAD3 and COX3 and COX7) or (MCM6 and COX7 and MCM2) or (MCM7 and COX7 and MCM2) or (DHR2 and FAL1) or (RVB1 and RVB2 and SWR1) or (INO80 and RVB1) or (COX7 and MCM3 and MCM2) or (SSL2 and QCR10 and RAD3) or (DBP5 and RAD3) or (BRR2 and PRP28) or (COX6 and COX9 and COX12) or (COX1 and ATP2) or (LHS1 and KAR2) or (COX7 and MCM5) or (COX6 and AFG2 and COX12) or (MCM4 and COX7) or YND1 or YCF1 or DED1 or DBP3 or PCA1 or ENA1 or CHL1 or FUN30 or DBP8 or YRF1-3 or DBP1 or HAS1 or YLR419W or AQY3 or STE6 or YIL177C or YRF1-2 or YLL066C or PRP22 or ROK1 or STH1 or SPB4 or VMA1 or SPF1 or SKI2 or YRF1-5 or PMA1 or PMA2 or PRP43 or SSB1 or DRS1 or CDC48 or RAD26 or YJL225C or YRF1-4 or YPR204W or CCC2 or DNA2 or ECM32 or RAD54 or YRF1-7 or PMR1 or HCA4 or YBT1 or RRM3 or YPK9 or YLL067C or PIF1 or TIF1 or ENA5 or YRF1-1 or SLH1 or TIF2 or DBP10 or SSB2 or YEL077C or SUV3 or YRF1-8 or YML133C or SGS1 or SUB2 or DBP6 or RRP3 or DBP2 or HCS1 or YRF1-6 or MSS116 or ECM16 | -
PAP uniport | adenosine 3',5'-bismonophosphate [extracellular] <=> adenosine 3',5'-bismonophosphate [cytoplasm] | several | - | (COX9 and COX3 and COX12 and COX13 and COX2 and COX1 and COX4) or (QCR10 and COX3 and COX2) or (COX3 and COX12 and COX2 and COX6 and COX1) or (COX9 and COX3 and COX12 and COX2 and COX8) or (COX9 and COX3 and COX12 and COX2 and COX7) or (COX5A and COX9 and COX3 and COX12 and COX2) or (DHH1 and COX3) or (SSL2 and RAD3 and COX3 and COX7) or (MCM6 and COX7 and MCM2) or (MCM7 and COX7 and MCM2) or (DHR2 and FAL1) or (RVB1 and RVB2 and SWR1) or (INO80 and RVB1) or (COX7 and MCM3 and MCM2) or (SSL2 and QCR10 and RAD3) or (DBP5 and RAD3) or (BRR2 and PRP28) or (COX6 and COX9 and COX12) or (COX1 and ATP2) or (LHS1 and KAR2) or (COX7 and MCM5) or (COX6 and AFG2 and COX12) or (MCM4 and COX7) or YND1 or YCF1 or DED1 or DBP3 or PCA1 or ENA1 or CHL1 or FUN30 or DBP8 or YRF1-3 or DBP1 or HAS1 or YLR419W or AQY3 or STE6 or YIL177C or YRF1-2 or YLL066C or PRP22 or ROK1 or STH1 or SPB4 or VMA1 or SPF1 or SKI2 or YRF1-5 or PMA1 or PMA2 or PRP43 or SSB1 or DRS1 or CDC48 or RAD26 or YJL225C or YRF1-4 or YPR204W or CCC2 or DNA2 or ECM32 or RAD54 or YRF1-7 or PMR1 or HCA4 or YBT1 or RRM3 or YPK9 or YLL067C or PIF1 or TIF1 or ENA5 or YRF1-1 or SLH1 or TIF2 or DBP10 or SSB2 or YEL077C or SUV3 or YRF1-8 or YML133C or SGS1 or SUB2 or DBP6 or RRP3 or DBP2 or HCS1 or YRF1-6 or MSS116 or ECM16 | -
phenylacetaldehyde transport | phenylacetaldehyde [cytoplasm] <=> phenylacetaldehyde [extracellular] | several | - | (COX9 and COX3 and COX12 and COX13 and COX2 and COX1 and COX4) or (QCR10 and COX3 and COX2) or (COX3 and COX12 and COX2 and COX6 and COX1) or (COX9 and COX3 and COX12 and COX2 and COX8) or (COX9 and COX3 and COX12 and COX2 and COX7) or (COX5A and COX9 and COX3 and COX12 and COX2) or (DHH1 and COX3) or (SSL2 and RAD3 and COX3 and COX7) or (MCM6 and COX7 and MCM2) or (MCM7 and COX7 and MCM2) or (DHR2 and FAL1) or (RVB1 and RVB2 and SWR1) or (INO80 and RVB1) or (COX7 and MCM3 and MCM2) or (SSL2 and QCR10 and RAD3) or (DBP5 and RAD3) or (BRR2 and PRP28) or (COX6 and COX9 and COX12) or (COX1 and ATP2) or (LHS1 and KAR2) or (COX7 and MCM5) or (COX6 and AFG2 and COX12) or (MCM4 and COX7) or YND1 or YCF1 or DED1 or DBP3 or PCA1 or ENA1 or CHL1 or FUN30 or DBP8 or YRF1-3 or DBP1 or HAS1 or YLR419W or AQY3 or STE6 or YIL177C or YRF1-2 or YLL066C or PRP22 or ROK1 or STH1 or SPB4 or VMA1 or SPF1 or SKI2 or YRF1-5 or PMA1 or PMA2 or PRP43 or SSB1 or DRS1 or CDC48 or RAD26 or YJL225C or YRF1-4 or YPR204W or CCC2 or DNA2 or ECM32 or RAD54 or YRF1-7 or PMR1 or HCA4 or YBT1 or RRM3 or YPK9 or YLL067C or PIF1 or TIF1 or ENA5 or YRF1-1 or SLH1 or TIF2 or DBP10 or SSB2 or YEL077C or SUV3 or YRF1-8 or YML133C or SGS1 or SUB2 or DBP6 or RRP3 or DBP2 or HCS1 or YRF1-6 or MSS116 or ECM16 | -

Subsystem: Transport [c, e]